Phenylalanine metabolism in Streptococcus pneumoniae GA43380
Subsystem of AGORA2 Streptococcus pneumoniae GA43380, a genome-scale metabolic model of Streptococcus pneumoniae GA43380, version 2.01. It holds 11 reactions and 12 genes.

1. 3-deoxy-D-arabino-heptulosonate 7-phosphate synthetase (DDPA), EC 4.1.2.15
   D-Erythrose 4-phosphate + H2O + Phosphoenolpyruvate => 2-Dehydro-3-deoxy-D-arabino-heptonate 7-phosphate + phosphate  (cytosol)
   Genes: unknown gene and (SPAR78_RS11020 or SPAR78_RS11015) and unknown gene

2. 3-dehydroquinate synthase (DHQS), EC 4.2.3.4
   2-Dehydro-3-deoxy-D-arabino-heptonate 7-phosphate => 3-Dehydroquinate + phosphate  (cytosol)
   Genes: SPAR78_RS09720

3. 3-dehydroquinate dehydratase, irreversible (DHQTi), EC 4.2.1.10
   3-Dehydroquinate => 3-Dehydroshikimate + H2O  (cytosol)
   Genes: SPAR78_RS09730

4. shikimate dehydrogenase (SHK3Dr), EC 1.1.1.25
   3-Dehydroshikimate + H+ + NADPH <=> NADP+ + Shikimate  (cytosol)
   Genes: SPAR78_RS09725

5. shikimate kinase (SHKK), EC 2.7.1.71
   ATP + Shikimate => ADP + H+ + Shikimate 5-phosphate  (cytosol)
   Genes: 760819.3.1316_1.peg

6. 3-phosphoshikimate 1-carboxyvinyltransferase (PSCVT), EC 2.5.1.19
   Phosphoenolpyruvate + Shikimate 5-phosphate <=> 5-O-(1-Carboxyvinyl)-3-phosphoshikimate + phosphate  (cytosol)
   Genes: 760819.3.1317.peg

7. chorismate synthase (CHORS), EC 4.2.3.5
   5-O-(1-Carboxyvinyl)-3-phosphoshikimate => chorismate + phosphate  (cytosol)
   Genes: 760819.3.1320_9.peg

8. chorismate mutase (CHORM), EC 5.4.99.5
   chorismate => Prephenate  (cytosol)
   Genes: 760819.3.1289_10.peg

9. L-arogenate:2-oxoglutarate aminotransferase (LARGNAT), EC 2.6.1.57
   L-Arogenate + Oxaloacetate <=> L-aspartate + Prephenate  (cytosol)
   Genes: 760819.3.39_18.peg or 760819.3.871_21.peg

10. prephenate dehydratase (PPNDH), EC 4.2.1.51
   H+ + Prephenate => CO2 + H2O + keto-phenylpyruvate  (cytosol)
   Genes: 760819.3.1315_13.peg

11. Phenylalanine Transaminase (PHETA1), EC 2.6.1.1, 2.6.1.42, 2.6.1.5, 2.6.1.57, 2.6.1.58, 2.6.1.9
   2-Oxoglutarate + L-phenylalanine <=> L-glutamate + keto-phenylpyruvate  (cytosol)
   Genes: 760819.3.39_18.peg or 760819.3.871_21.peg